SRR9206339.asm1 (Gibbons-Lab/2021_microbiome_course_data): Polyprenyl Metabolism
Organism: an organism or community that the file does not name
8 reactions and 4 genes.
The model file names no subsystems; reactions are grouped by the subsystem or pathway that their identifiers have in BiGG, VMH, KEGG or MetaCyc, so a group may be only a fragment of its pathway.

reaction | equation | compartment | EC | gene rule | PMID
HMEDS | 2-C-methyl-D-erythritol 2,4-cyclodiphosphate + 2 Reduced ferredoxin => 2 Oxidized ferredoxin + H2O + Hmbpp c | cytosol | - | k141_44_125 | -
HMEDR | 2 H+ + Hmbpp c + NADH => H2O + Isopentenyl diphosphate + NAD+ | cytosol | - | k141_44_42 | -
DCPDPS | Farnesyl diphosphate + 7 Isopentenyl diphosphate => (E,E,E,E,E,E,E,Z,Z) Decaprenyl diphosphate + 7 Diphosphate | cytosol | - | - | -
UDPDPS2 | (E,E,E,E,E,E,E,Z,Z) Decaprenyl diphosphate + Isopentenyl diphosphate + H+ => Diphosphate + Undecaprenyl diphosphate | cytosol | - | k141_19_15 | -
Decaprenyl synthase | Farnesyl diphosphate + 7 Isopentenyl diphosphate => All trans Decaprenyl diphosphate + 7 Diphosphate | cytosol | 2.5.1.91 | k141_19_15 or k141_62_60 | -
Undecaprenyl-diphosphate synthase | All trans Decaprenyl diphosphate + Isopentenyl diphosphate + H+ => Diphosphate + Undecaprenyl diphosphate | cytosol | - | k141_19_15 | -
IPDPUDCT | Geranylgeranyl diphosphate + 7 Isopentenyl diphosphate + H+ => 7 Diphosphate + Undecaprenyl diphosphate | cytosol | - | k141_19_15 | -
2C-methyl-D-erythritol 2,4 cyclodiphosphate dehydratase | 2-C-methyl-D-erythritol 2,4-cyclodiphosphate + H+ => 1-hydroxy-2-methyl-2-(E)-butenyl 4-diphosphate + H2O | cytosol | - | k141_44_125 | -